One subsystem of AGORA2 Olsenella sp SIT9, a genome-scale metabolic model of Olsenella sp SIT9, version 2.01: 14 reactions and 19 genes.
Reactions are grouped by the subsystem they have in other AGORA2 strains.

reaction | equation | compartment | EC | gene rule | PMID
aspartate kinase, irreversible | L-aspartate + ATP => 4-Phospho-L-aspartate + ADP | cytoplasm | - | BN3001_RS02155 | -
aspartate-semialdehyde dehydrogenase | L-Aspartate 4-semialdehyde + NADP+ + phosphate <=> 4-Phospho-L-aspartate + H+ + NADPH | cytoplasm | 1.2.1.11 | BN3001_RS02160 | -
choline dehydrogenase | Choline + NAD+ => betaine aldehyde + H+ + NADH | cytoplasm | 1.1.1.-, 1.1.1.1 | BN3001_RS06880 or BN3001_RS07075 | -
homoserine dehydrogenase (NADH) | L-homoserine + NAD+ <=> L-Aspartate 4-semialdehyde + H+ + NADH | cytoplasm | 1.1.1.3 | BN3001_RS02150 | -
homoserine dehydrogenase (NADPH) | L-homoserine + NADP+ <=> L-Aspartate 4-semialdehyde + H+ + NADPH | cytoplasm | 1.1.1.3 | BN3001_RS02150 | -
homoserine kinase | ATP + L-homoserine => ADP + H+ + O-phosphonato-L-homoserine(2-) | cytoplasm | 2.7.1.39 | BN3001_RS02140 | -
Threonine Synthase | H2O + O-phosphonato-L-homoserine(2-) => phosphate + L-threonine | cytoplasm | 4.2.3.1 | BN3001_RS02145 | -
L-Threonine Deaminase | L-threonine => 2-Oxobutanoate + Ammonium | cytoplasm | 4.3.1.19 | BN3001_RS04650 or BN3001_RS05410 | -
3-Phospho-D-glycerateNAD+ 2-oxidoreductase | 3-Phospho-D-glycerate + NAD+ <=> 3-phosphonatooxypyruvate(3-) + H+ + NADH | cytoplasm | 1.1.1.95 | BN3001_RS04325 or BN3001_RS05020 or BN3001_RS07825 | -
Phosphoserine Transaminase | 3-phosphonatooxypyruvate(3-) + L-glutamate => 2-Oxoglutarate + O-Phospho-L-serine | cytoplasm | 2.6.1.52 | BN3001_RS04320 | -
Phosphoserine Phosphatase (L-Serine) | H2O + O-Phospho-L-serine => phosphate + L-serine | cytoplasm | 3.1.3.3 | BN3001_RS05360 | -
Glycine Hydroxymethyltransferase, Reversible | L-serine + 5,6,7,8-Tetrahydrofolate <=> Glycine + H2O + 5,10-Methylenetetrahydrofolate | cytoplasm | 2.1.2.1 | BN3001_RS05185 | -
glycine-cleavage complex | Glycine + H+ + Lipoylprotein => S-Aminomethyldihydrolipoylprotein + CO2 | cytoplasm | 1.4.4.2 | BN3001_RS01555 or BN3001_RS01550 | -
glycine cleavage complex | S-Aminomethyldihydrolipoylprotein + 5,6,7,8-Tetrahydrofolate => Dihydrolipolprotein + 5,10-Methylenetetrahydrofolate + Ammonium | cytoplasm | 2.1.2.10 | BN3001_RS01545 and BN3001_RS01540 | -

Subsystem: Glycine, serine, alanine, and threonine metabolism